Lipopolysaccharide biosynthesis - Klebsiella michiganensis RC10
KEGG pathway kmi00540
Organism: Klebsiella michiganensis RC10 (Prokaryotes > Bacteria > Enterobacteria > Klebsiella)
The steps and any description are KEGG's general ones. This genome's genes are matched to them by orthology.
Class: Metabolism > Glycan biosynthesis and metabolism

Lipopolysaccharide (LPS) is the major component of the outer membrane of Gram-negative bacteria consisting of three domains: a hydrophobic anchor called lipid A, a non-repeating core oligosaccharide (OS) and a repetitive glycan polymer called O-antigen or O-polysaccharide (O-PS). The enzymes for the biosynthesis of lipid A are well conserved among Gram-negative bacterial species. The core OS connecting lipid A with O-antigen is divided into inner and outer parts. Five core types, K-12 and R1-R4, are identified in Escherichia coli, with the common inner part composed of Kdo (ketodeoxyoctulosonic acid) and Hep (heptose) residues and the outer part made of various sugar residues. O-antigen is the most variable part used for serotyping of pathogenic Escherichia coli, where about 170 types are known. All three domains are involved in toxicity, pathogenicity, antimicrobial resistance and other activities.

## KDO2-lipid A biosynthesis, Raetz pathway, LpxL-LpxM type (module M00060, complete in this genome)
Step 1: UDP-N-acetyl-alpha-D-glucosamine => UDP-3-O-(3-hydroxytetradecanoyl)-N-acetylglucosamine. (3R)-3-Hydroxytetradecanoyl-[acyl-carrier protein] + UDP-N-acetyl-alpha-D-glucosamine <=> Acyl-carrier protein + UDP-3-O-(3-hydroxytetradecanoyl)-N-acetylglucosamine (R04567, EC 2.3.1.129). Catalysed by UDP-N-acetylglucosamine acyltransferase: VW41_03875.
Step 2: UDP-3-O-(3-hydroxytetradecanoyl)-N-acetylglucosamine => UDP-3-O-(3-hydroxytetradecanoyl)-D-glucosamine. UDP-3-O-(3-hydroxytetradecanoyl)-N-acetylglucosamine + H2O <=> UDP-3-O-(3-hydroxytetradecanoyl)-D-glucosamine + Acetate (R04587, EC 3.5.1.108). Catalysed by UDP-3-O-[3-hydroxymyristoyl] N-acetylglucosamine deacetylase: lpxC (VW41_03525).
Step 3: UDP-3-O-(3-hydroxytetradecanoyl)-D-glucosamine => UDP-2,3-bis(3-hydroxytetradecanoyl)glucosamine. UDP-3-O-(3-hydroxytetradecanoyl)-D-glucosamine + (3R)-3-Hydroxytetradecanoyl-[acyl-carrier protein] <=> UDP-2,3-bis(3-hydroxytetradecanoyl)glucosamine + Acyl-carrier protein (R04550, EC 2.3.1.191). Catalysed by UDP-3-O-[3-hydroxymyristoyl] glucosamine N-acyltransferase: lpxD (VW41_03865).
Step 4: UDP-2,3-bis(3-hydroxytetradecanoyl)glucosamine => Lipid X. UDP-2,3-bis(3-hydroxytetradecanoyl)glucosamine + H2O <=> UMP + Lipid X (R04549, EC 3.6.1.54). Catalysed by UDP-2,3-diacylglucosamine hydrolase: VW41_16505.
Step 5: UDP-2,3-bis(3-hydroxytetradecanoyl)glucosamine + Lipid X => Lipid A disaccharide. UDP-2,3-bis(3-hydroxytetradecanoyl)glucosamine + Lipid X <=> UDP + Lipid A disaccharide (R04606, EC 2.4.1.182). Catalysed by lipid-A-disaccharide synthase: lpxB (VW41_03880).
Step 6: Lipid A disaccharide => 2,3,2'3'-Tetrakis(3-hydroxytetradecanoyl)-D-glucosaminyl-1,6-beta-D-glucosamine 1,4'-bisphosphate. ATP + Lipid A disaccharide <=> ADP + 2,3,2'3'-Tetrakis(3-hydroxytetradecanoyl)-D-glucosaminyl-1,6-beta-D-glucosamine 1,4'-bisphosphate (R04657, EC 2.7.1.130). Catalysed by tetraacyldisaccharide 4'-kinase: lpxK (VW41_07225).
Step 7: 2,3,2'3'-Tetrakis(3-hydroxytetradecanoyl)-D-glucosaminyl-1,6-beta-D-glucosamine 1,4'-bisphosphate => 3-Deoxy-D-manno-octulosonyl-lipid IV(A). 2,3,2'3'-Tetrakis(3-hydroxytetradecanoyl)-D-glucosaminyl-1,6-beta-D-glucosamine 1,4'-bisphosphate + CMP-3-deoxy-D-manno-octulosonate <=> 3-Deoxy-D-manno-octulosonyl-lipid IV(A) + CMP (R04658, EC 2.4.99.12). Catalysed by 3-deoxy-D-manno-octulosonic-acid transferase: VW41_00210.
Step 8: 3-Deoxy-D-manno-octulosonyl-lipid IV(A) => KDO2-lipid IVA. 3-Deoxy-D-manno-octulosonyl-lipid IV(A) + CMP-3-deoxy-D-manno-octulosonate <=> KDO2-lipid IVA + CMP (R05074, EC 2.4.99.13). Catalysed by 3-deoxy-D-manno-octulosonic-acid transferase: VW41_00210.
Step 9: KDO2-lipid IVA => Lauroyl-KDO2-lipid IV(A). Dodecanoyl-[acyl-carrier protein] + KDO2-lipid IVA <=> Lauroyl-KDO2-lipid IV(A) + Acyl-carrier protein (R05146, EC 2.3.1.241). Catalysed by Kdo2-lipid IVA lauroyltransferase/acyltransferase: VW41_07930.
Step 10: Lauroyl-KDO2-lipid IV(A) => KDO2-lipid A. Tetradecanoyl-[acp] + Lauroyl-KDO2-lipid IV(A) <=> KDO2-lipid A + Acyl-carrier protein (R05075, EC 2.3.1.243). Catalysed by lauroyl-Kdo2-lipid IVA myristoyltransferase: VW41_13290.

## Further reactions
- 1-Dephospho-KDO2-lipid A => 1-PEtN-KDO2-lipid A. Phosphatidylethanolamine + 1-Dephospho-KDO2-lipid A <=> Diacylglycerol + 1-PEtN-KDO2-lipid A (R12202, EC 2.7.8.43). Catalysed by lipid A ethanolaminephosphotransferase: VW41_09300.
- Undecaprenyl phosphate alpha-L-Ara4N + 2,3,2'3'-Tetrakis(3-hydroxytetradecanoyl)-D-glucosaminyl-1,6-beta-D-glucosamine 1,4'-bisphosphate => Lipid IIA. Undecaprenyl phosphate alpha-L-Ara4N + 2,3,2'3'-Tetrakis(3-hydroxytetradecanoyl)-D-glucosaminyl-1,6-beta-D-glucosamine 1,4'-bisphosphate <=> Lipid IIA + di-trans,poly-cis-Undecaprenyl phosphate (R09773, EC 2.4.2.43). Catalysed by 4-amino-4-deoxy-L-arabinose transferase: arnT (VW41_09745).
- Lipid IIA => Lipid IIB. Palmitoylphosphatidylcholine + Lipid IIA <=> 2-Acyl-sn-glycero-3-phosphocholine + Lipid IIB (R12206, EC 2.3.1.251). Catalysed by lipid IVA palmitoyltransferase: pagP (VW41_05645).
- 2,3,2'3'-Tetrakis(3-hydroxytetradecanoyl)-D-glucosaminyl-1,6-beta-D-glucosamine 1,4'-bisphosphate => Lipid IVB. Palmitoylphosphatidylcholine + 2,3,2'3'-Tetrakis(3-hydroxytetradecanoyl)-D-glucosaminyl-1,6-beta-D-glucosamine 1,4'-bisphosphate <=> 2-Acyl-sn-glycero-3-phosphocholine + Lipid IVB (R12187, EC 2.3.1.251). Catalysed by lipid IVA palmitoyltransferase: pagP.
- Undecaprenyl phosphate alpha-L-Ara4N + Lipid IVB => Lipid IIB. Undecaprenyl phosphate alpha-L-Ara4N + Lipid IVB <=> Lipid IIB + di-trans,poly-cis-Undecaprenyl phosphate (R12207, EC 2.4.2.43). Catalysed by 4-amino-4-deoxy-L-arabinose transferase: arnT.
- Deacyl-lipid IVA => Deacyl-lipid IVB. Palmitoylphosphatidylcholine + Deacyl-lipid IVA <=> 2-Acyl-sn-glycero-3-phosphocholine + Deacyl-lipid IVB (R12200, EC 2.3.1.251). Catalysed by lipid IVA palmitoyltransferase: pagP.
- KDO2-lipid IVA => (9Z)-Hexadec-9-enoyl-KDO2-lipid IV(A). Hexadecenoyl-[acyl-carrier protein] + KDO2-lipid IVA <=> (9Z)-Hexadec-9-enoyl-KDO2-lipid IV(A) + Acyl-carrier protein (R10906, EC 2.3.1.242). Catalysed by KDO2-lipid IV(A) palmitoleoyltransferase: VW41_04510.
- (9Z)-Hexadec-9-enoyl-KDO2-lipid IV(A) => Palmitoleoyl-myristoyl-KDO2-lipid A. Tetradecanoyl-[acp] + (9Z)-Hexadec-9-enoyl-KDO2-lipid IV(A) <=> Palmitoleoyl-myristoyl-KDO2-lipid A + Acyl-carrier protein (R12197, EC 2.3.1.243). Catalysed by lauroyl-Kdo2-lipid IVA myristoyltransferase: VW41_13290.
- Undecaprenyl phosphate alpha-L-Ara4N + KDO2-lipid A => alpha-Kdo-(2->4)-alpha-Kdo-(2->6)-[4-P-L-Ara4N]-lipid A. KDO2-lipid A + Undecaprenyl phosphate alpha-L-Ara4N <=> alpha-Kdo-(2->4)-alpha-Kdo-(2->6)-[4-P-L-Ara4N]-lipid A + di-trans,poly-cis-Undecaprenyl phosphate (R09781, EC 2.4.2.43). Catalysed by 4-amino-4-deoxy-L-arabinose transferase: arnT.
- KDO2-lipid A => KDO2-lipid A 1-diphosphate. di-trans,poly-cis-Undecaprenyl diphosphate + KDO2-lipid A <=> di-trans,poly-cis-Undecaprenyl phosphate + KDO2-lipid A 1-diphosphate (R11186, EC 2.7.4.29). Catalysed by Kdo2-lipid A phosphotransferase: VW41_15320.
- KDO2-lipid A => PEtN-KDO2-lipid A. Phosphatidylethanolamine + KDO2-lipid A <=> 1,2-Diacyl-sn-glycerol + PEtN-KDO2-lipid A (R11204, EC 2.7.8.42). Catalysed by KDO II ethanolaminephosphotransferase: VW41_23140.
- KDO2-lipid A => KDO2-lipid A 1-(2-aminoethyl diphosphate). Phosphatidylethanolamine + KDO2-lipid A <=> Diacylglycerol + KDO2-lipid A 1-(2-aminoethyl diphosphate) (R11555, EC 2.7.8.43). Catalysed by lipid A ethanolaminephosphotransferase: VW41_09300.
- KDO2-lipid A 1-(2-aminoethyl diphosphate) => KDO2-lipid A 1,4'-bis(2-aminoethyl diphosphate). Phosphatidylethanolamine + KDO2-lipid A 1-(2-aminoethyl diphosphate) <=> Diacylglycerol + KDO2-lipid A 1,4'-bis(2-aminoethyl diphosphate) (R11557, EC 2.7.8.43). Catalysed by lipid A ethanolaminephosphotransferase: VW41_09300.
- KDO2-lipid A => (S)-2-Hydroxymyristate-modified lipid A. KDO2-lipid A + 2-Oxoglutarate + Oxygen <=> (S)-2-Hydroxymyristate-modified lipid A + Succinate + CO2 (R12210, EC 1.14.11.-). Catalysed by beta-hydroxylase: VW41_13800, VW41_14905.
- KDO2-lipid A => C16-KDO2-lipid A. Palmitoylphosphatidylcholine + KDO2-lipid A <=> 2-Acyl-sn-glycero-3-phosphocholine + C16-KDO2-lipid A (R12211, EC 2.3.1.251). Catalysed by lipid IVA palmitoyltransferase: pagP.
- D-Arabinose 5-phosphate => 3-Deoxy-D-manno-octulosonate 8-phosphate. 3-Deoxy-D-manno-octulosonate 8-phosphate + Orthophosphate <=> Phosphoenolpyruvate + D-Arabinose 5-phosphate + H2O (R03254, EC 2.5.1.55). Catalysed by 2-dehydro-3-deoxyphosphooctonate aldolase (KDO 8-P synthase): VW41_12635.
- 3-Deoxy-D-manno-octulosonate 8-phosphate => 3-Deoxy-D-manno-octulosonate. 3-Deoxy-D-manno-octulosonate 8-phosphate + H2O <=> 3-Deoxy-D-manno-octulosonate + Orthophosphate (R03350, EC 3.1.3.45). Catalysed by 3-deoxy-D-manno-octulosonate 8-phosphate phosphatase (KDO 8-P phosphatase): VW41_21210.
- 3-Deoxy-D-manno-octulosonate => CMP-3-deoxy-D-manno-octulosonate. CTP + 3-Deoxy-D-manno-octulosonate <=> Diphosphate + CMP-3-deoxy-D-manno-octulosonate (R03351, EC 2.7.7.38). Catalysed by 3-deoxy-manno-octulosonate cytidylyltransferase (CMP-KDO synthetase): VW41_07240.
- Sedoheptulose 7-phosphate <=> D-glycero-beta-D-manno-Heptose 7-phosphate (R05645, EC 5.3.1.28). Catalysed by D-sedoheptulose 7-phosphate isomerase: gmhA (VW41_04130).
- D-glycero-beta-D-manno-Heptose 7-phosphate => D-glycero-beta-D-manno-Heptose 1,7-bisphosphate. ATP + D-glycero-beta-D-manno-Heptose 7-phosphate <=> ADP + D-glycero-beta-D-manno-Heptose 1,7-bisphosphate (R05646, EC 2.7.1.167). Catalysed by D-beta-D-heptose 7-phosphate kinase / D-beta-D-heptose 1-phosphate adenosyltransferase: VW41_02825.
- D-glycero-beta-D-manno-Heptose 1,7-bisphosphate => D-glycero-beta-D-manno-Heptose 1-phosphate. D-glycero-beta-D-manno-Heptose 1,7-bisphosphate + H2O <=> D-glycero-beta-D-manno-Heptose 1-phosphate + Orthophosphate (R05647, EC 3.1.3.82). Catalysed by D-glycero-D-manno-heptose 1,7-bisphosphate phosphatase: VW41_03975.
- D-glycero-beta-D-manno-Heptose 1-phosphate => ADP-D-glycero-beta-D-manno-heptose. ATP + D-glycero-beta-D-manno-Heptose 1-phosphate <=> Diphosphate + ADP-D-glycero-beta-D-manno-heptose (R05644, EC 2.7.7.70). Catalysed by D-beta-D-heptose 7-phosphate kinase / D-beta-D-heptose 1-phosphate adenosyltransferase: VW41_02825.
- ADP-D-glycero-beta-D-manno-heptose <=> ADP-L-glycero-beta-D-manno-heptose (R05176, EC 5.1.3.20). Catalysed by ADP-L-glycero-D-manno-heptose 6-epimerase: rfaD (VW41_00260).
- Sedoheptulose 7-phosphate <=> D-glycero-alpha-D-manno-Heptose 7-phosphate (R09769, EC 5.3.1.28). Catalysed by D-sedoheptulose 7-phosphate isomerase: gmhA.
- D-glycero-alpha-D-manno-Heptose 1,7-bisphosphate => D-glycero-alpha-D-manno-Heptose 1-phosphate. D-glycero-alpha-D-manno-Heptose 1,7-bisphosphate + H2O <=> D-glycero-alpha-D-manno-Heptose 1-phosphate + Orthophosphate (R09771, EC 3.1.3.83). Catalysed by D-glycero-D-manno-heptose 1,7-bisphosphate phosphatase: VW41_03975.
- Octadecanoyl-[acyl-carrier protein] + H. pylori KDO2-lipid IVA <=> Stearoyl-KDO2-lipid IVA + Acyl-carrier protein (R12193, EC 2.3.1.-). Catalysed by Kdo2-lipid IVA lauroyltransferase/acyltransferase: VW41_07930.
- D-Arabinose 5-phosphate <=> D-Ribulose 5-phosphate (R01530, EC 5.3.1.13). Catalysed by arabinose-5-phosphate isomerase: VW41_21205.
- 3-Deoxy-D-manno-octulosonyl-lipid IV(A) + CMP-3-deoxy-D-manno-octulosonate <=> Di[3-deoxy-D-manno-octulosonyl]-lipid IV(A) + CMP (R06285, EC 2.4.99.13). Catalysed by 3-deoxy-D-manno-octulosonic-acid transferase: VW41_00210.

## Other genes on the map
- VW41_00250: ADP-heptose--LPS heptosyltransferase [K02841; EC 2.4.99.23]
- VW41_00255: ADP-heptose--LPS heptosyltransferase [K02843; EC 2.4.99.24]
- VW41_00225: heptose kinase [K02848; EC 2.7.1.235]
- VW41_00485: hypothetical protein [K19353; EC 2.7.8.-]
- VW41_00215: lipopolysaccharide core heptosyltransferase RfaQ [K02849; EC 2.4.99.25]
- VW41_00220: glucosyltransferase I RfaG [K02844; EC 2.4.1.-]
- VW41_00230: lipopolysaccharide 1,3-galactosyltransferase [K03275; EC 2.4.1.-]
- VW41_00235: glucosyltransferase [K03279; EC 2.4.1.58]
- VW41_00240: lipopolysaccharide 1,2-N-acetylglucosaminetransferase [K00713; EC 2.4.1.-]
- VW41_00245: ligase [K02847; EC 2.4.99.26]

## Modules complete in this genome
- KDO2-lipid A biosynthesis, Raetz pathway, LpxL-LpxM type (M00060)
